output (mishakula-group/BioEMMA_article): NADH to fumarate electron transfer
Organism: an organism or community that the file does not name
6 reactions and 6 genes.

- Fumarate + Menaquinol 8 => Succinate + Menaquinone 8 in the cytosol. fumarate reductase (EC 1.3.5.1), encoded by GJPNBCKF_01846 and GJPNBCKF_01847 and (GJPNBCKF_01849 or GJPNBCKF_03647 or GJPNBCKF_03648).
- Succinate + Ubiquinone-8 => Fumarate + Ubiquinol-8 in the cytosol. fumarate reductase complex (i.e. FRD, involved in anaerobic respiration, repressed in aerobic respiration) (EC 1.3.5.1), encoded by (GJPNBCKF_01293 or GJPNBCKF_01849 or GJPNBCKF_03647 or GJPNBCKF_03648) and GJPNBCKF_01846 and GJPNBCKF_01847.
- Fumarate + 2-Demethylmenaquinol 8 => Succinate + 2-Demethylmenaquinone 8 in the cytosol. fumarate reductase (EC 1.3.5.1), encoded by GJPNBCKF_01846 and GJPNBCKF_01847 and (GJPNBCKF_01849 or GJPNBCKF_03647 or GJPNBCKF_03648).
- Succinate + Ubiquinone-6 => Fumarate + Ubiquinol-6 in the cytosol. Succinic dehydrogenase (EC 1.3.5.1), encoded by (GJPNBCKF_01293 or GJPNBCKF_01849 or GJPNBCKF_03647 or GJPNBCKF_03648) and GJPNBCKF_01846 and GJPNBCKF_01847.
- Fumarate [cytosol] + mql7 [extracellular space] <=> Succinate [cytosol] + Menaquinone 7 [extracellular space]. succinate dehydrogenase (menaquinol 7:0 proton) (EC 1.3.5.1), encoded by GJPNBCKF_01846 and GJPNBCKF_01847 and (GJPNBCKF_01849 or GJPNBCKF_03647 or GJPNBCKF_03648).
- Fumarate [cytosol] + methymenaquinol 7 [extracellular space] => Succinate [cytosol] + methylmenaquinone 7 [extracellular space]. succinate dehydrogenase (methylmenaquinol 7: 0proton) (EC 1.3.5.1), encoded by GJPNBCKF_01846 and GJPNBCKF_01847 and (GJPNBCKF_01849 or GJPNBCKF_03647 or GJPNBCKF_03648).